One subsystem of GCA_001314995.1 (dienerlab/2026_strain_course), a genome-scale metabolic model of an organism or community that the file does not name: 3 reactions and 1 gene.

- S-Adenosyl-L-methionine + Demethylphylloquinone -> H+ + S-Adenosyl-homocysteine + Vitamin K1 in the cytosol. rxn04674 (EC 2.1.1.163), encoded by CP012938_1_4426.
- S-Adenosyl-L-methionine + 2-Demethylmenaquinol 8 -> H+ + S-Adenosyl-homocysteine + Menaquinol 8 in the cytosol. S-adenosylmethione:2-demthylmenaquinole methyltransferase (menaquinone 8) (EC 2.1.1.163), encoded by CP012938_1_4426.
- S-Adenosyl-L-methionine + 2-[(2E,6E,10E,14E,18E)-3,7,11,15,19,23-hexamethyltetracosa-2,6,10,14,18,22-hexaen-1-yl]naphthalene-1,4-diol -> H+ + S-Adenosyl-homocysteine + Menaquinol6 in the cytosol. RXN-9220 (EC 2.1.1.163), encoded by CP012938_1_4426.

Subsystem: menaquinol-13 biosynthesis